halo_metacyc_kegg (Halo-GEM): ketolysis
Organism: an organism that the file does not name
3 reactions and 6 genes.

1. acetyl-CoA C-acetyltransferase;acetyl-CoA acetyltransferase;acetoacetyl-CoA beta-ketothiolase;acetoacetyl-CoA thiolase (ACETYL-COA-ACETYLTRANSFER-RXN), EC 2.3.1.16, 2.3.1.9
   2 acetyl-CoA ⇌ acetoacetyl-CoA + coenzyme A  (system)
   Genes: TD01GL000367 or TD01GL001300 or TD01GL001318

2. succinyl-CoA:acetoacetate CoA-transferase (RXNI-2), EC 2.8.3.5
   acetoacetate + succinyl-CoA ⇌ acetoacetyl-CoA + succinate  (system)
   Genes: TD01GL001910 or TD01GL001911

3. 3-hydroxybutyrate dehydrogenase type 2 (3-HYDROXYBUTYRATE-DEHYDROGENASE-RXN), EC 1.1.1.30
   (R)-3-hydroxybutanoate + NAD+ ⇌ acetoacetate + NADH + H+  (system)
   Genes: TD01GL001906